Propanoate metabolism - Xanthomonas citri pv. citri mf20
KEGG pathway xcf00640
Organism: Xanthomonas citri pv. citri mf20 (Prokaryotes > Bacteria > other Gammaproteobacteria > Xanthomonas)
Derived from the reference map by orthology, which does not show that the pathway is active here.
Class: Metabolism > Carbohydrate metabolism

Methylcitrate cycle (module M00982, complete in this genome)
Step 1: Oxaloacetate + Propanoyl-CoA <=> 2-Methylcitrate. 2-Methylcitrate + CoA <=> Propanoyl-CoA + Oxaloacetate + H2O (R00931, EC 2.3.3.5). Catalysed by 2-methylcitrate synthase: J172_01263.
Step 2: 2-Methylcitrate => 2-Methyl-trans-aconitate. 2-Methylcitrate <=> 2-Methyl-trans-aconitate + H2O (R11263, EC 4.2.1.117). Catalysed by 2-methylcitrate dehydratase (2-methyl-trans-aconitate forming): J172_01264.
Step 3: 2-Methyl-trans-aconitate <=> (Z)-But-2-ene-1,2,3-tricarboxylate (R11264, EC 5.3.3.-). Catalysed by 2-methylaconitate isomerase: J172_01267.
Step 4: (Z)-But-2-ene-1,2,3-tricarboxylate <=> (2S,3R)-3-Hydroxybutane-1,2,3-tricarboxylate. (2S,3R)-3-Hydroxybutane-1,2,3-tricarboxylate <=> (Z)-But-2-ene-1,2,3-tricarboxylate + H2O (R04425, EC 4.2.1.99). Catalysed by aconitate hydratase 2 / 2-methylisocitrate dehydratase: J172_02032.
Step 5: (2S,3R)-3-Hydroxybutane-1,2,3-tricarboxylate <=> Succinate. (2S,3R)-3-Hydroxybutane-1,2,3-tricarboxylate <=> Pyruvate + Succinate (R00409, EC 4.1.3.30). Catalysed by methylisocitrate lyase: J172_01262.
Step 6: Succinate => Fumarate. Quinone + Succinate <=> Hydroquinone + Fumarate (R02164, EC 1.3.5.1). Catalysed by succinate dehydrogenase flavoprotein subunit: J172_02227; succinate dehydrogenase iron-sulfur subunit: J172_02229; succinate dehydrogenase cytochrome b subunit: J172_02225; succinate dehydrogenase membrane anchor subunit: J172_02226.
Step 7: Fumarate => (S)-Malate. (S)-Malate <=> Fumarate + H2O (R01082, EC 4.2.1.2). Catalysed by fumarate hydratase, class I: J172_01598; fumarate hydratase, class II: J172_01685.
Step 8: (S)-Malate => Oxaloacetate. (S)-Malate + NAD+ <=> Oxaloacetate + NADH + H+ (R00342, EC 1.1.1.37). Catalysed by malate dehydrogenase: J172_01124.

Further reactions
Propenoyl-CoA <=> 3-Hydroxypropionyl-CoA. 3-Hydroxypropionyl-CoA <=> Propenoyl-CoA + H2O (R03045, EC 4.2.1.17). Catalysed by 3-hydroxyacyl-CoA dehydrogenase / enoyl-CoA hydratase / 3-hydroxybutyryl-CoA epimerase: J172_01453.
3-Oxopropanoate => Acetyl-CoA. 3-Oxopropanoate + CoA + NAD+ <=> Acetyl-CoA + CO2 + NADH + H+ (R00705, EC 1.2.1.18, 1.2.1.27). Catalysed by malonate-semialdehyde dehydrogenase (acetylating) / methylmalonate-semialdehyde dehydrogenase: J172_01447.
3-Oxopropanoate => Acetyl-CoA. 3-Oxopropanoate + CoA + NADP+ <=> Acetyl-CoA + CO2 + NADPH + H+ (R00706, EC 1.2.1.18). Catalysed by malonate-semialdehyde dehydrogenase (acetylating) / methylmalonate-semialdehyde dehydrogenase: J172_01447.
Propanoyl-CoA <=> Propionyladenylate. Propionyladenylate + CoA <=> AMP + Propanoyl-CoA (R00926, EC 6.2.1.1). Catalysed by acetyl-CoA synthetase: J172_04349.
Propionyladenylate <=> Propanoate. ATP + Propanoate <=> Diphosphate + Propionyladenylate (R01354, EC 6.2.1.1). Catalysed by acetyl-CoA synthetase: J172_04349.
Thiamin diphosphate + 2-Oxobutanoate => 2-(alpha-Hydroxypropyl)thiamine diphosphate. 2-Oxobutanoate + Thiamin diphosphate <=> 2-(alpha-Hydroxypropyl)thiamine diphosphate + CO2 (R10996, EC 1.2.4.4). Catalysed by 2-oxoisovalerate dehydrogenase E1 component subunit alpha: J172_00561; 2-oxoisovalerate dehydrogenase E1 component subunit beta: J172_00560.
2-(alpha-Hydroxypropyl)thiamine diphosphate + Enzyme N6-(lipoyl)lysine <=> Enzyme N6-(S-propyldihydrolipoyl)lysine + Thiamin diphosphate (R10997, EC 1.2.4.4). Catalysed by 2-oxoisovalerate dehydrogenase E1 component subunit alpha: J172_00561; 2-oxoisovalerate dehydrogenase E1 component subunit beta: J172_00560.
Enzyme N6-(S-propyldihydrolipoyl)lysine => Enzyme N6-(dihydrolipoyl)lysine + Propanoyl-CoA. Propanoyl-CoA + Enzyme N6-(dihydrolipoyl)lysine <=> CoA + Enzyme N6-(S-propyldihydrolipoyl)lysine (R10998, EC 2.3.1.168). Catalysed by 2-oxoisovalerate dehydrogenase E2 component (dihydrolipoyl transacylase): J172_00558.
Enzyme N6-(dihydrolipoyl)lysine => Enzyme N6-(lipoyl)lysine. Enzyme N6-(dihydrolipoyl)lysine + NAD+ <=> Enzyme N6-(lipoyl)lysine + NADH + H+ (R07618, EC 1.8.1.4). Catalysed by dihydrolipoyl dehydrogenase: J172_03834, J172_01676.
3-Oxopropanoate <=> beta-Alanine. L-Alanine + 3-Oxopropanoate <=> Pyruvate + beta-Alanine (R00907, EC 2.6.1.18). Catalysed by beta-alanine--pyruvate transaminase: J172_02656.
Acetyl-CoA => Malonyl-CoA. ATP + Acetyl-CoA + HCO3- <=> ADP + Orthophosphate + Malonyl-CoA (R00742, EC 6.4.1.2). Catalysed by acetyl-CoA carboxylase, biotin carboxylase subunit: J172_00642; acetyl-CoA carboxylase carboxyl transferase subunit alpha: J172_01542; acetyl-CoA carboxylase carboxyl transferase subunit beta: J172_02886; acetyl-CoA carboxylase biotin carboxyl carrier protein: J172_00644.
(S)-Methylmalonate semialdehyde => Propanoyl-CoA. (S)-Methylmalonate semialdehyde + CoA + NAD+ <=> Propanoyl-CoA + CO2 + NADH + H+ (R00935, EC 1.2.1.27). Catalysed by malonate-semialdehyde dehydrogenase (acetylating) / methylmalonate-semialdehyde dehydrogenase: J172_01447.
Succinate <=> Succinyl-CoA. ATP + Succinate + CoA <=> ADP + Orthophosphate + Succinyl-CoA (R00405, EC 6.2.1.5). Catalysed by succinyl-CoA synthetase alpha subunit: J172_03411; succinyl-CoA synthetase beta subunit: J172_03412.

Modules complete in this genome
Methylcitrate cycle (M00982)
